Hyphomicrobium-nitrativorans (paromita98/RECONSTRUCTION-OF-GENOME-SCALE-METABOLIC-MODEL): 1,4-dimethylbenzene degradation to 4-methylbenzoate
Organism: Hyphomicrobium nitrativorans
8 reactions and 5 genes.

1. 4-hydroxybenzaldehyde:NAD+ oxidoreductase, EC 1.2.1.28
   H2O + NAD + p-Hydroxybenzaldehyde <-> 2 H+ + NADH + 4-Hydroxybenzoate  (cytosol)
   Genes: NC_022997_1_1481145_1479727 or NC_022997_1_2432371_2430950 or NC_022997_1_2652127_2653641
   KEGG R01293; MetaNetX MNXR105209

2. Benzaldehyde:NAD+ oxidoreductase, EC 1.2.1.29
   H2O + NAD + Benzaldehyde <-> 2 H+ + NADH + Benzoate  (cytosol)
   Genes: NC_022997_1_1481139_1479727 or NC_022997_1_2173845_2172439 or NC_022997_1_2432371_2430950
   KEGG R01419, R01486; MetaNetX MNXR96365

3. Phenylethylalcohol:NAD+ oxidoreductase, EC 1.1.1.1
   NAD + 2-phenylethanol <-> H+ + NADH + alpha-Tolualdehyde  (cytosol)
   KEGG R02611; MetaNetX MNXR95722

4. 4-Hydroxyphenylethanol:NAD+ oxidoreductase, EC 1.1.1.1
   NAD + Tyrosol <-> H+ + NADH + 4-Hydroxyphenylacetaldehyde  (cytosol)
   KEGG R04304; MetaNetX MNXR108795

5. p-Methylbenzaldehyde:NADP+ oxidoreductase, EC 1.2.1.28
   H2O + NADP + p-Tolualdehyde <-> 2 H+ + NADPH + Toluate  (cytosol)
   Genes: NC_022997_1_1481145_1479727
   KEGG R05289; MetaNetX MNXR109459

6. rxn03934, EC 1.2.1.28
   H2O + NADP + o-Tolualdehyde <-> 2 H+ + NADPH + o-Toluate  (cytosol)
   Genes: NC_022997_1_1481145_1479727
   KEGG R05663; MetaNetX MNXR109745

7. rxn03935, EC 1.2.1.28
   H2O + NADP + m-Tolualdehyde <-> 2 H+ + NADPH + m-toluate  (cytosol)
   Genes: NC_022997_1_1481145_1479727
   KEGG R05664; MetaNetX MNXR109746

8. 3-hydroxybenzaldehyde:NAD+ oxidoreductase, EC 1.2.1.28
   H2O + NAD + 3-Hydroxybenzaldehyde <-> 2 H+ + NADH + 3-Hydroxybenzoate  (cytosol)
   Genes: NC_022997_1_1481145_1479727 or NC_022997_1_2432371_2430950 or NC_022997_1_2652127_2653641
   KEGG R07667; MetaNetX MNXR111262

Genes: NC_022997_1_1481145_1479727, NC_022997_1_2432371_2430950, NC_022997_1_2652127_2653641, NC_022997_1_1481139_1479727, NC_022997_1_2173845_2172439